# Cardiolipin Biosynthesis CL(a-13:0/i-12:0/i-13:0/a-17:0) (SMP0045385, PW046291)

Organism: Homo sapiens
Category: Disease

## Reactions
1. NADH + Dihydroxyacetone phosphate + Hydrogen Ion => NAD + Glycerol 3-phosphate; enzyme: Glycerol-3-phosphate dehydrogenase [NAD(+)], cytoplasmic (GPD1)
2. Anteisotridecanoyl-CoA + Glycerol 3-phosphate => Coenzyme A + LPA(a-13:0/0:0); enzyme: Glycerol-3-phosphate acyltransferase 1, mitochondrial (GPAM)
3. Isododecanoyl-CoA + LPA(a-13:0/0:0) => Coenzyme A + PA(a-13:0/i-12:0); enzyme: 1-acyl-sn-glycerol-3-phosphate acyltransferase epsilon (AGPAT5)
4. PA(a-13:0/i-12:0) + Cytidine triphosphate => CDP-DG(a-13:0/i-12:0) + Pyrophosphate; enzyme: Phosphatidate cytidylyltransferase 2 (CDS2); EC 2.7.7.41
5. CDP-DG(a-13:0/i-12:0) + Glycerol 3-phosphate => Cytidine monophosphate + PGP(a-13:0/i-12:0); enzyme: CDP-diacylglycerol--glycerol-3-phosphate 3-phosphatidyltransferase, mitochondrial (PGS1); EC 2.7.8.5
6. Water + PGP(a-13:0/i-12:0) => PG(a-13:0/i-12:0) + Phosphate; enzyme: Phosphatidylglycerophosphatase and protein-tyrosine phosphatase 1 (PTPMT1)
7. CDP-DG(i-13:0/a-17:0) + PG(a-13:0/i-12:0) => Cytidine monophosphate + CL(a-13:0/i-12:0/i-13:0/a-17:0); enzyme: Cardiolipin synthase (CRLS1)

## Linked pathways
Glycolysis via Dihydroxyacetone phosphate

## Proteins
Phosphatidate cytidylyltransferase 2 (CDS2, O95674); Cardiolipin synthase (CRLS1, Q9UJA2); CDP-diacylglycerol--glycerol-3-phosphate 3-phosphatidyltransferase, mitochondrial (PGS1, Q32NB8); Glycerol-3-phosphate acyltransferase 1, mitochondrial (GPAM, Q9HCL2); Glycerol-3-phosphate dehydrogenase [NAD(+)], cytoplasmic (GPD1, P21695); Phosphatidylglycerophosphatase and protein-tyrosine phosphatase 1 (PTPMT1, Q8WUK0); 1-acyl-sn-glycerol-3-phosphate acyltransferase epsilon (AGPAT5, Q9NUQ2)

## Metabolites
Anteisotridecanoyl-CoA; CDP-DG(a-13:0/i-12:0); CDP-DG(i-13:0/a-17:0); CL(a-13:0/i-12:0/i-13:0/a-17:0); Coenzyme A; Cytidine monophosphate; Cytidine triphosphate; Dihydroxyacetone phosphate; Glycerol 3-phosphate; Hydrogen Ion; Isododecanoyl-CoA; LPA(a-13:0/0:0); NAD; NADH; PA(a-13:0/i-12:0); PG(a-13:0/i-12:0); PGP(a-13:0/i-12:0); Phosphate; Pyrophosphate; Water

## Summary
Cardiolipin (CL) is an important component of the inner mitochondrial membrane where it constitutes about 20% of the total lipid composition. It is essential for the optimal function of numerous enzymes that are involved in mitochondrial energy metabolism. (Wikipedia) Cardiolipin biosynthesis occurs mainly in the mitochondria, but there also exists an alternative synthesis route for CDP-diacylglycerol that takes place in the endoplasmic reticulum. This second route may supplement this pathway. All membrane-localized enzymes are coloured dark green in the image. First, dihydroxyacetone phosphate (or glycerone phosphate) from glycolysis is used by the cytosolic enzyme glycerol-3-phosphate dehydrogenase [NAD(+)] to synthesize sn-glycerol 3-phosphate. Second, the mitochondrial outer membrane enzyme glycerol-3-phosphate acyltransferase esterifies an acyl-group to the sn-1 position of sn-glycerol 3-phosphate to form 1-acyl-sn-glycerol 3-phosphate (lysophosphatidic acid or LPA). Third, the enzyme 1-acyl-sn-glycerol-3-phosphate acyltransferase converts LPA into phosphatidic acid (PA or 1,2-diacyl-sn-glycerol 3-phosphate) by esterifying an acyl-group to the sn-2 position of the glycerol backbone. PA is then transferred to the inner mitochondrial membrane to continue cardiolipin synthesis. Fourth, magnesium-dependent phosphatidate cytidylyltransferase catalyzes the conversion of PA into CDP-diacylglycerol. Fifth, CDP-diacylglycerol--glycerol-3-phosphate 3-phosphatidyltransferase synthesizes phosphatidylglycerophosphate (PGP). Sixth, phosphatidylglycerophosphatase and protein-tyrosine phosphatase dephosphorylates PGP to form phosphatidylglycerol (PG). Last, cardiolipin synthase catalyzes the synthesis of cardiolipin by transferring a phosphatidyl group from a second CDP-diacylglycerol to PG. It requires a divalent metal cation cofactor. Newly synthesized cardiolipins undergo remodeling, a process carried out by the enzyme tafazzin. A mutated tafazzin gene disrupts this post-synthetic remodeling and causes Barth syndrome (BTHS), an X-linked human disease (PMID: 16973164). BTHS patients seem to lack acyl specificity and consequently, many potential cardiolipin species can exist (PMID: 16226238).

## References
PMID 16678169, PMID 21173190, PMID 22409430, PMID 18238778, PMID 16460752, PMID 24549054, PMID 7772607, PMID 14702039, PMID 17974005